1506471.0 (lanl/friendlyNets): Reactions with no subsystem (part 2 of 2)
Organism: Dakarella massiliensis
238 reactions and 194 genes.

112. phosphatidylglycerol phosphate phosphatase (n-C18:1), EC 3.1.3.27
   H2O + Phosphatidylglycerophosphate dioctadec-11-enoyl => Phosphatidylglycerol dioctadec-11-enoyl + Phosphate + H+  (cytosol)
   Genes: WP_022444318.1

113. Phosphatidylserine syntase (n-C18:1), EC 2.7.8.8
   L-Serine + CDP-1,2-dioctadec-11-enoylglycerol => phosphatidylserine dioctadec-11-enoyl + CMP + 2 H+  (cytosol)
   Genes: WP_022443057.1

114. diacylglycerol kinase (n-C16:0), EC 2.7.1.107
   1,2-Diacyl-sn-glycerol dihexadecanoyl + ATP => 1,2-dihexadecanoyl-sn-glycerol 3-phosphate + ADP  (cytosol)
   Genes: WP_022443192.1

115. CDP-diacylglycerol synthetase (n-C16:0), EC 2.7.7.41
   CTP + 1,2-dihexadecanoyl-sn-glycerol 3-phosphate => PPi + H+ + CDP-1,2-dihexadecanoylglycerol  (cytosol)
   Genes: WP_049686443.1 or WP_022443265.1

116. Phosphatidylglycerol synthase (n-C16:0), EC 2.7.8.5
   CDP-1,2-dihexadecanoylglycerol + Glycerol-3-phosphate <=> Phosphatidylglycerophosphate dihexadecanoyl + CMP  (cytosol)
   Genes: WP_022444030.1

117. phosphatidylglycerol phosphate phosphatase (n-C16:0), EC 3.1.3.27
   H2O + Phosphatidylglycerophosphate dihexadecanoyl => Phosphate + H+ + Phosphatidylglycerol dihexadecanoyl  (cytosol)
   Genes: WP_022444318.1

118. apolipoprotein N-acyltransferase (phosphatidylglycerol, periplasm)
   Phosphatidylglycerol dihexadecanoyl + applipoprotein <=> 2-Acyl-sn-glycero-3-phosphoglycerol hexadecanoyl + H+ + Lipoprotein  (cytosol)
   Genes: WP_049686603.1

119. apolipoprotein N-acyltransferase (phosphatidylethanolamine, periplasm)
   applipoprotein + phosphatidylethanolamine dihexadecanoyl <=> Lipoprotein + 2-Acyl-sn-glycero-3-phosphoethanolamine (n-C16:0) + H+  (cytosol)
   Genes: WP_049686603.1

120. Phosphatidylserine syntase (n-C16:0), EC 2.7.8.8
   L-Serine + CDP-1,2-dihexadecanoylglycerol => phosphatidylserine dihexadecanoyl + CMP + 2 H+  (cytosol)
   Genes: WP_022443057.1

121. 14-methyl-trans-pentadec-2-enoyl-ACP:NAD+ oxidoreductase (A-specific), EC 1.3.1.0
   14-methyl-trans-pentadec-2-enoyl-ACP + NADH + H+ => 14-methyl-pentadecanoyl-ACP + NAD  (cytosol)
   Genes: WP_022443178.1

122. 13-methyl-trans-tetra-dec-2-enoyl-ACP:NAD+ oxidoreductase (A-specific), EC 1.3.1.0
   13-methyl-trans-tetra-dec-2-enoyl-ACP + NADH + H+ => 13-methyl-tetra-decanoyl-ACP + NAD  (cytosol)
   Genes: WP_022443178.1

123. protoporphyrinogen oxidase (anaerobic), EC 1.3.3.4
   ProtoporphyrinogenIX + 3 Fumarate <=> Protoporphyrin + 3 Succinate  (cytosol)
   Genes: WP_022442833.1

124. fumarate reductase, EC 1.3.99.1
   Fumarate + Menaquinol 8 <=> Succinate + Menaquinone 8  (cytosol)
   Genes: WP_049686898.1 or WP_049687040.1 or WP_049687043.1 or WP_157274784.1 or WP_082164455.1 or WP_082164474.1 or WP_049686639.1 or WP_022444428.1 or WP_049687064.1 or WP_157274775.1

125. fumarate reductase, EC 1.3.99.1
   Fumarate + 2-Demethylmenaquinol 8 <=> 2-Demethylmenaquinone 8 + Succinate  (cytosol)
   Genes: WP_049686898.1 or WP_049687040.1 or WP_049687043.1 or WP_157274784.1 or WP_082164455.1 or WP_082164474.1 or WP_049686639.1 or WP_022444428.1 or WP_049687064.1 or WP_157274775.1

126. Trimethylamine N-oxide reductase (demethylmenaquinol 8)
   (CH3)3NO + H+ + 2-Demethylmenaquinol 8 <=> (CH3)3N + H2O + 2-Demethylmenaquinone 8  (cytosol)
   Genes: WP_232422067.1 or WP_082164593.1 or WP_232422068.1 or WP_022444138.1 or WP_022444443.1 or WP_022444363.1 or WP_232422094.1

127. Dimethyl sulfoxide reductase (Demethylmenaquinol 8)
   DMSO + 2-Demethylmenaquinol 8 <=> H2O + Methyl sulfide + 2-Demethylmenaquinone 8  (cytosol)
   Genes: WP_232422067.1 or WP_082164593.1 or WP_232422068.1 or WP_022444138.1 or WP_022444443.1 or WP_022444363.1 or WP_232422094.1

128. Dimethyl sulfoxide reductase (Menaquinol 8)
   DMSO + Menaquinol 8 <=> Methyl sulfide + H2O + Menaquinone 8  (cytosol)
   Genes: WP_232422067.1 or WP_082164593.1 or WP_232422068.1 or WP_022444138.1 or WP_022444443.1 or WP_022444363.1 or WP_232422094.1

129. dihydroorotic acid (menaquinone-8), EC 1.3.3.1
   S-Dihydroorotate + Menaquinone 8 => Orotate + Menaquinol 8  (cytosol)
   Genes: WP_049686659.1

130. S-adenosylmethione:2-demethylmenaquinone methyltransferase
   S-Adenosyl-L-methionine + 2-Demethylmenaquinone 8 => S-Adenosyl-homocysteine + H+ + Menaquinone 8  (cytosol)

131. Undecaprenyl-diphospho-N-acetylmuramoyl-(N-acetylglucosamine)-, EC 6.3.1.2
   Undecaprenyl-diphospho-N-acetylmuramoyl-(N-acetylglucosamine)-L-alanyl-D-glutamyl-L-lysyl-D-alanyl-D-alanine + ATP + NH3 => Undecaprenyl-diphospho-N-acetylmuramoyl-(N-acetylglucosamine)-L-alanyl-D-glutaminyl-L-lysyl-D-alanyl-D-alanine + ADP + Phosphate + H+  (cytosol)
   Genes: WP_022443828.1

132. 10-methyl-trans-undec-2-enoyl-ACP:NAD+ oxidoreductase (A-specific), EC 1.3.1.0
   10-methyl-trans-undec-2-enoyl-ACP + NADH + H+ => 10-methyl-undecanoyl-ACP + NAD  (cytosol)
   Genes: WP_022443178.1

133. 6-methyl-trans-hept-2-enoyl-ACP:NAD+ oxidoreductase (A-specific), EC 1.3.1.0
   6-methyl-trans-hept-2-enoyl-ACP + NADH + H+ => 6-methyl-heptanoyl-ACP + NAD  (cytosol)
   Genes: WP_022443178.1

134. 11-methyl-3-hydroxy-dodecanoyl-ACP hydro-lyase, EC 4.2.1.0
   11-methyl-3-hydroxy-dodecanoyl-ACP <=> 11-methyl-trans-dodec-2-enoyl-ACP + H2O  (cytosol)
   Genes: WP_232422047.1

135. 11-methyl-trans-dodec-2-enoyl-ACP:NAD+ oxidoreductase (A-specific), EC 1.3.1.0
   NADH + H+ + 11-methyl-trans-dodec-2-enoyl-ACP => 11-methyl-dodecanoyl-ACP + NAD  (cytosol)
   Genes: WP_022443178.1

136. guanylate kinase (GMP:dATP)
   dATP + H+ + GMP <=> dADP + GDP  (cytosol)
   Genes: WP_022443818.1

137. RNA transcription
   => RNA transcription  (cytosol)
   Genes: (WP_022442687.1 or WP_022442688.1) and WP_022444189.1 and (WP_232422043.1 or WP_053101767.1) and WP_022442756.1 and (WP_022442687.1 or WP_022442688.1) and WP_232422041.1

138. 3-hydroxyacyl-[acyl-carrier-protein] dehydratase (n-C12:1), EC 4.2.1.61
   (R)-3-hydroxy-cis-dodec-5-enoyl-[acyl-carrier protein] <=> trans-3-cis-5-dodecenoyl-[acyl-carrier protein] + H2O  (cytosol)
   Genes: WP_232422047.1

139. 14-methyl-3-hydroxy-hexa-decanoyl-ACP hydro-lyase, EC 4.2.1.0
   14-methyl-3-hydroxy-hexa-decanoyl-ACP <=> 14-methyl-trans-hexa-dec-2-enoyl-ACP + H2O  (cytosol)
   Genes: WP_232422047.1

140. 14-methyl-trans-hexa-dec-2-enoyl-ACP:NAD+ oxidoreductase (A-specific), EC 1.3.1.0
   NADH + H+ + 14-methyl-trans-hexa-dec-2-enoyl-ACP => 14-methyl-hexa-decanoyl-ACP + NAD  (cytosol)
   Genes: WP_022443178.1

141. aldehyde dehydrogenase (aminoacetaldehyde, NAD)
   Aminoacetaldehyde + H2O + NAD => NADH + Glycine + 2 H+  (cytosol)
   Genes: WP_022442731.1 or WP_049687152.1

142. Acetyl-CoA:maltose O-acetyltransferase, EC 2.3.1.79
   Maltose + Acetyl-CoA => Acetyl-maltose + CoA  (cytosol)
   Genes: WP_049686803.1 or WP_022443516.1

143. aminopeptidase, EC 3.4.13.18
   Ala-Leu + H2O => L-Leucine + L-Alanine  (cytosol)
   Genes: WP_049687160.1 or WP_049686441.1 or WP_049687030.1 or WP_049687160.1 or WP_049686441.1 or WP_049687030.1 or WP_022443205.1 or WP_022443007.1

144. 15-methyl-3-hydroxy-hexa-decanoyl-ACP hydro-lyase, EC 4.2.1.0
   15-methyl-3-hydroxy-hexa-decanoyl-ACP <=> H2O + 15-methyl-trans-hexa-dec-2-enoyl-ACP  (cytosol)
   Genes: WP_232422047.1

145. 15-methyl-trans-hexa-dec-2-enoyl-ACP:NAD+ oxidoreductase (A-specific), EC 1.3.1.0
   15-methyl-trans-hexa-dec-2-enoyl-ACP + NADH + H+ => 15-methyl-hexa-decanoyl-ACP + NAD  (cytosol)
   Genes: WP_022443178.1

146. FACOAL170(anteiso), EC 6.2.1.3
   fa12 + ATP + CoA => fa12coa + PPi + AMP  (cytosol)
   Genes: WP_022443400.1 or WP_022444566.1 or WP_049686618.1 or WP_022443399.1

147. anteisoheptadecanoyl-1-acylglycerol-3-phosphate O-acyltransferase, EC 2.3.1.51
   1-anteisoheptadecanoyl-sn-glycerol 3-phosphate + fa12coa => CoA + H+ + 1,2-dianteisoheptadecanoyl-sn-glycerol 3-phosphate  (cytosol)
   Genes: WP_022442817.1

148. Protein biosynthesis
   => Protein biosynthesis  (cytosol)
   Genes: WP_049686586.1 or WP_022442727.1 or WP_022442686.1 or (WP_049687298.1 and WP_049687349.1 and WP_049686596.1 and WP_049686602.1 and WP_049687287.1 and WP_022443528.1 and WP_049686532.1 and WP_022442720.1 and WP_022443774.1 and WP_022442974.1 and WP_022442976.1 and WP_022443008.1 and WP_008811706.1 and WP_022442979.1 and WP_022444822.1 and WP_049687344.1 and WP_022442759.1 and WP_049687509.1 and WP_049686592.1 and WP_022442724.1 and WP_022444179.1 and WP_022444821.1 and WP_022442721.1 and WP_022442716.1 and WP_049686562.1 and WP_022444333.1 and WP_022442717.1 and WP_049687355.1 and WP_022444328.1 and WP_049686534.1 and WP_022442982.1 and WP_022444590.1 and WP_022443127.1 and WP_022443134.1 and WP_022444556.1 and WP_022442719.1 and WP_022443071.1 and WP_022442980.1 and WP_049686388.1 and WP_022442973.1 and WP_049687259.1 and WP_022442718.1 and WP_022444633.1 and WP_022444107.1 and WP_049686641.1 and WP_022442723.1 and WP_022444580.1 and WP_022443578.1 and WP_049686530.1 and WP_022442726.1 and WP_022442977.1 and WP_022443680.1 and WP_022442978.1 and WP_022443132.1 and WP_049686664.1 and WP_022442690.1 and WP_049687343.1 and WP_022444197.1 and WP_022442975.1 and WP_049686528.1 and WP_022442757.1 and WP_022444649.1 and WP_022443658.1 and WP_022444108.1 and WP_022442689.1 and WP_022444823.1 and WP_022442758.1 and WP_174703611.1 and WP_049686361.1 and WP_022443775.1 and WP_022442981.1) or WP_022443530.1

149. polyphosphate kinase, EC 2.7.4.1
   ATP + Phosphate <=> ADP + PPi  (cytosol)
   Genes: WP_049687187.1

150. dTDP-6-deoxy-L-mannose:NADP+ 4-oxidoreductase, EC 1.1.1.133
   GDP-L-rhamnose + NADP <=> GDP-4-oxo-L-rhamnose + NADPH + H+  (cytosol)
   Genes: WP_053101847.1

151. aldehyde dehydrogenase (glyoxylate, NAD)
   Glyoxalate + H2O + NAD <=> Oxalate + NADH + 2 H+  (cytosol)
   Genes: WP_022442731.1 or WP_049687152.1

152. isohexadecanoyl-Diacylglycerol kinase, EC 2.7.1.107
   1,2-Diisohexadecanoyl-sn-glycerol + ATP => ADP + 1,2-diisohexadecanoyl-sn-glycerol 3-phosphate  (cytosol)
   Genes: WP_022443192.1

153. diacylglycerol kinase (n-C18:0), EC 2.7.1.107
   1,2-Diacyl-sn-glycerol dioctadecanoyl + ATP => ADP + 1,2-dioctadecanoyl-sn-glycerol 3-phosphate  (cytosol)
   Genes: WP_022443192.1

154. NADH:hydrogen-peroxide oxidoreductase, EC 1.11.1.1
   NADH + H2O2 + H+ => 2 H2O + NAD  (cytosol)
   Genes: WP_022443746.1 or WP_198290751.1 or WP_049686908.1

155. fatty-acid--CoA ligase (hexadecenoate), peroxisomal
   ATP + CoA + hexadecenoate => Hexadecenoyl-CoA + PPi + AMP  (cytosol)
   Genes: WP_022443400.1 or WP_022444566.1 or WP_049686618.1 or WP_022443399.1

156. 1-Deoxy-D-xylulose kinase, EC 2.7.1.-
   1-Deoxy-D-xylulose + ATP => ADP + H+ + 1-deoxy-D-xylulose5-phosphate  (cytosol)
   Genes: WP_049687020.1

157. 3-Phospho-D-glyceroyl phosphate phosphohydrolase, EC 3.6.1.7
   H2O + 1,3-Bisphospho-D-glycerate => Phosphate + H+ + 3-Phosphoglycerate  (cytosol)
   Genes: WP_049686418.1

158. 1-octadec-7-enoyl-sn-glycerol 3-phosphate O-acyltransferase (n-C18:1), EC 2.3.1.51
   Octadecenoyl-ACP + 1-octadec-11-enoyl-sn-glycerol 3-phosphate + H+ => ACP + 1,2-dioctadec-11-enoyl-sn-glycerol 3-phosphate  (cytosol)
   Genes: WP_022442817.1 or WP_049686601.1 or WP_022443264.1

159. isoheptadecanoyl-Diacylglycerol kinase, EC 2.7.1.107
   1,2-Diisoheptadecanoyl-sn-glycerol + ATP <=> ADP + 1,2-diisoheptadecanoyl-sn-glycerol 3-phosphate  (cytosol)
   Genes: WP_022443192.1

160. isoheptadecanoyl-phosphatidate cytidylyltransferase, EC 2.7.7.41
   CTP + 1,2-diisoheptadecanoyl-sn-glycerol 3-phosphate => PPi + H+ + CDP-1,2-diisoheptadecanoylglycerol  (cytosol)
   Genes: WP_049686443.1 or WP_022443265.1

161. isoheptadecanoyl-CDPdiacylglycerol-serine O-phosphatidyltransferase, EC 2.7.8.8
   CDP-1,2-diisoheptadecanoylglycerol + L-Serine => Diisoheptadecanoylphosphatidylserine + CMP + 2 H+  (cytosol)
   Genes: WP_022443057.1

162. isoheptadecanoyl-CDPdiacylglycerol:sn-glycerol-3-phosphate 3-phosphatidyltransferase, EC 2.7.8.5
   Glycerol-3-phosphate + CDP-1,2-diisoheptadecanoylglycerol <=> CMP + Diisoheptadecanoylphosphatidylglycerophosphate  (cytosol)
   Genes: WP_022444030.1

163. isoheptadecanoyl-Phosphatidylglycerophosphate phosphohydrolase, EC 3.1.3.27
   Diisoheptadecanoylphosphatidylglycerophosphate + H2O => Diisoheptadecanoylphosphatidylglycerol + Phosphate + H+  (cytosol)
   Genes: WP_022444318.1

164. 3-hydroxyacyl-[acyl-carrier-protein] dehydratase (n-C18:0), EC 4.2.1.61
   R-3-Hydroxyoctadecanoyl-acyl-carrierprotein- <=> trans-octadec-2-enoyl-[acyl-carrier protein] + H2O  (cytosol)
   Genes: WP_232422047.1

165. enoyl-[acyl-carrier-protein] reductase (NADH) (n-C18:0), EC 1.3.1.9
   NADH + H+ + trans-octadec-2-enoyl-[acyl-carrier protein] <=> NAD + Octadecanoyl-ACP  (cytosol)
   Genes: WP_022443178.1

166. 1-octadecanoyl-sn-glycerol 3-phosphate O-acyltransferase (n-C18:0), EC 2.3.1.51
   Octadecanoyl-ACP + 2 H+ + 1-octadecanoyl-sn-glycerol 3-phosphate => ACP + 1,2-dioctadecanoyl-sn-glycerol 3-phosphate  (cytosol)
   Genes: WP_022442817.1

167. 10-methyl-3-hydroxy-dodecanoyl-ACP hydro-lyase, EC 4.2.1.0
   10-methyl-3-hydroxy-dodecanoyl-ACP <=> 10-methyl-trans-dodec-2-enoyl-ACP + H2O  (cytosol)
   Genes: WP_232422047.1

168. 10-methyl-trans-dodec-2-enoyl-ACP:NAD+ oxidoreductase (A-specific), EC 1.3.1.0
   NADH + H+ + 10-methyl-trans-dodec-2-enoyl-ACP => 10-methyl-dodecanoyl-ACP + NAD  (cytosol)
   Genes: WP_022443178.1

169. 3-Oxooctodecanoyl-ACP:malonyl-[acyl-carrier-protein] C-acyltransferase (decarboxylating), EC 2.3.1.0
   hexadecanoyl-acp + Malonyl-acyl-carrierprotein- => CO2 + ACP + 3-Oxooctodecanoyl-ACP  (cytosol)
   Genes: WP_049687274.1 or WP_022443964.1 or WP_022443974.1

170. 3-Hydroxyoctodecanoyl-ACP:NADP+ oxidoreductase, EC 1.1.1.0
   3-Oxooctodecanoyl-ACP + NADPH + H+ <=> 3-Hydroxyoctodecanoyl-ACP + NADP  (cytosol)
   Genes: WP_049687275.1 or WP_022443015.1

171. trans-Octodec-2-enoyl-ACP hydro-lyase, EC 4.2.1.0
   3-Hydroxyoctodecanoyl-ACP <=> trans-Octodec-2-enoyl-ACP + H2O  (cytosol)
   Genes: WP_232422047.1

172. D-mannose-6-phosphate aldose-ketose-isomerase, EC 5.3.1.8
   D-mannose-6-phosphate <=> D-fructose-6-phosphate  (cytosol)
   Genes: WP_022444736.1

173. D-glucose-6-phosphate aldose-ketose-isomerase, EC 5.3.1.9
   D-glucose-6-phosphate <=> D-fructose-6-phosphate  (cytosol)
   Genes: WP_049687465.1

174. FACOAL140(ISO), EC 6.2.1.3
   fa1 + ATP + CoA => PPi + AMP + fa1coa  (cytosol)
   Genes: WP_022443400.1 or WP_022444566.1 or WP_049686618.1 or WP_022443399.1

175. isotetradecanoyl-1-acylglycerol-3-phosphate O-acyltransferase, EC 2.3.1.51
   fa1coa + 1-isotetradecanoyl-sn-glycerol 3-phosphate => CoA + H+ + 1,2-diisotetradecanoyl-sn-glycerol 3-phosphate  (cytosol)
   Genes: WP_022442817.1

176. isotetradecanoyl-phosphatidate cytidylyltransferase, EC 2.7.7.41
   1,2-diisotetradecanoyl-sn-glycerol 3-phosphate + CTP => PPi + H+ + CDP-1,2-diisotetradecanoylglycerol  (cytosol)
   Genes: WP_049686443.1 or WP_022443265.1

177. isotetradecanoyl-CDPdiacylglycerol-serine O-phosphatidyltransferase, EC 2.7.8.8
   CDP-1,2-diisotetradecanoylglycerol + L-Serine => Diisotetradecanoylphosphatidylserine + CMP + 2 H+  (cytosol)
   Genes: WP_022443057.1

178. isotetradecanoyl-CDPdiacylglycerol:sn-glycerol-3-phosphate 3-phosphatidyltransferase, EC 2.7.8.5
   Glycerol-3-phosphate + CDP-1,2-diisotetradecanoylglycerol <=> CMP + Diisotetradecanoylphosphatidylglycerophosphate  (cytosol)
   Genes: WP_022444030.1

179. isotetradecanoyl-Phosphatidylglycerophosphate phosphohydrolase, EC 3.1.3.27
   Diisotetradecanoylphosphatidylglycerophosphate + H2O => Diisotetradecanoylphosphatidylglycerol + Phosphate + H+  (cytosol)
   Genes: WP_022444318.1

180. isotetradecanoyl-Diacylglycerol kinase, EC 2.7.1.107
   1,2-Diisotetradecanoyl-sn-glycerol + ATP <=> ADP + 1,2-diisotetradecanoyl-sn-glycerol 3-phosphate  (cytosol)
   Genes: WP_022443192.1

181. 9-methyl-trans-dec-2-enoyl-ACP:NAD+ oxidoreductase (A-specific), EC 1.3.1.0
   9-methyl-trans-dec-2-enoyl-ACP + NADH + H+ => 9-methyl-decanoyl-ACP + NAD  (cytosol)
   Genes: WP_022443178.1

182. PPTT, EC 2.5.1.-, 2.5.1.33
   Isopentenyldiphosphate + pendp => PPi + H+ + all-trans-Hexaprenyl diphosphate  (cytosol)
   Genes: WP_232422042.1

183. trans-hexaprenyltranstransferase, EC 2.5.1.-, 2.5.1.30
   Isopentenyldiphosphate + all-trans-Hexaprenyl diphosphate => all-trans-Heptaprenyl diphosphate + PPi + H+  (cytosol)
   Genes: WP_232422042.1

184. 4-methyl-trans-pent-2-enoyl-ACP:NAD+ oxidoreductase (A-specific), EC 1.3.1.0
   4-methyl-trans-pent-2-enoyl-ACP + NADH + H+ => 4-methyl-pentanoyl-ACP + NAD  (cytosol)
   Genes: WP_022443178.1

185. 12-methyl-trans-tridec-2-enoyl-ACP:NAD+ oxidoreductase (A-specific), EC 1.3.1.0
   12-methyl-trans-tridec-2-enoyl-ACP + NADH + H+ => 12-methyl-tridecanoyl-ACP + NAD  (cytosol)
   Genes: WP_022443178.1

186. FACOAL170(ISO), EC 6.2.1.3
   fa11 + ATP + CoA => PPi + AMP + fa11coa  (cytosol)
   Genes: WP_022443400.1 or WP_022444566.1 or WP_049686618.1 or WP_022443399.1

187. isoheptadecanoyl-1-acylglycerol-3-phosphate O-acyltransferase, EC 2.3.1.51
   fa11coa + 1-isoheptadecanoyl-sn-glycerol 3-phosphate => 1,2-diisoheptadecanoyl-sn-glycerol 3-phosphate + CoA + H+  (cytosol)
   Genes: WP_022442817.1

188. 4-methyl-3-hydroxy-hexanoyl-ACP hydro-lyase, EC 4.2.1.0
   4-methyl-3-hydroxy-hexanoyl-ACP <=> 4-methyl-trans-hex-2-enoyl-ACP + H2O  (cytosol)
   Genes: WP_232422047.1

189. 4-methyl-trans-hex-2-enoyl-ACP:NAD+ oxidoreductase (A-specific), EC 1.3.1.0
   NADH + H+ + 4-methyl-trans-hex-2-enoyl-ACP => 4-methyl-hexanoyl-ACP + NAD  (cytosol)
   Genes: WP_022443178.1

190. FACOAL150(ISO), EC 6.2.1.3
   fa3 + ATP + CoA => PPi + AMP + fa3coa  (cytosol)
   Genes: WP_022443400.1 or WP_022444566.1 or WP_049686618.1 or WP_022443399.1

191. isopentadecanoyl-1-acylglycerol-3-phosphate O-acyltransferase, EC 2.3.1.51
   fa3coa + 1-isopentadecanoyl-sn-glycerol 3-phosphate => CoA + H+ + 1,2-diisopentadecanoyl-sn-glycerol 3-phosphate  (cytosol)
   Genes: WP_022442817.1

192. Dihydrolipoamide:NAD+ oxidoreductase, EC 1.8.1.4
   NAD + Dihydrolipoamide <=> NADH + H+ + Lipoamide  (cytosol)
   Genes: WP_022443146.1

193. murein D,D-endopeptidase (murein4px4px4p) (periplasm)
   three disacharide linked murein units (tetrapeptide crosslinked tetrapeptide (A2pm->D-ala) & tetrapeptide corsslinked tetrapeptide (A2pm->D-ala)) (middle of chain) + H2O <=> three disacharide linked murein units (tetrapeptide crosslinked tetrapeptide (A2pm->D-ala), one uncrosslinked tetrapaptide) (middle of chain)  (cytosol)
   Genes: WP_157274773.1 or WP_157274795.1

194. diacylglycerol kinase (n-C12:0), EC 2.7.1.107
   1,2-Diacyl-sn-glycerol didodecanoyl + ATP => ADP + 1,2-didodecanoyl-sn-glycerol 3-phosphate  (cytosol)
   Genes: WP_022443192.1

195. Gp4G hydrolase
   GppppG + H2O <=> 2 GDP  (cytosol)
   Genes: WP_082164434.1

196. glycerol-3-phosphate acyltransferase (C16:0), EC 2.3.1.15
   2 H+ + Glycerol-3-phosphate + Palmitoyl-ACP => ACP + 1-hexadecanoyl-sn-glycerol 3-phosphate  (cytosol)
   Genes: WP_022444184.1 or WP_022443972.1 or WP_049687430.1

197. 1-hexadecanoyl-sn-glycerol 3-phosphate O-acyltransferase (n-C16:0), EC 2.3.1.51
   Palmitoyl-ACP + 1-hexadecanoyl-sn-glycerol 3-phosphate + H+ => ACP + 1,2-dihexadecanoyl-sn-glycerol 3-phosphate  (cytosol)
   Genes: WP_022442817.1

198. palmitoyl-1-acylglycerol-3-phosphate O-acyltransferase, EC 2.3.1.51
   Palmitoyl-CoA + 1-hexadecanoyl-sn-glycerol 3-phosphate => CoA + 1,2-dihexadecanoyl-sn-glycerol 3-phosphate  (cytosol)
   Genes: WP_022442817.1

199. 8-methyl-trans-non-2-enoyl-ACP:NAD+ oxidoreductase (A-specific), EC 1.3.1.0
   8-methyl-trans-non-2-enoyl-ACP + NADH + H+ => 8-methyl-nonanoyl-ACP + NAD  (cytosol)
   Genes: WP_022443178.1

200. Undecaprenyl-diphospho-N-acetylmuramoyl-(N-acetylglucosamine)-, EC 6.3.1.2
   ATP + NH3 + Undecaprenyl-diphospho-N-acetylmuramoyl--N-acetylglucosamine-L-ala-D-glu-meso-2-6-diaminopimeloyl-D-ala-D-ala => Undecaprenyl-diphospho-N-acetylmuramoyl-(N-acetylglucosamine)-L-alanyl-D-glutaminyl-meso-2,6-diaminopimeloyl-D-alanyl-D-alanine + ADP + Phosphate + H+  (cytosol)
   Genes: WP_022443828.1

201. 3-hydroxyacyl-[acyl-carrier-protein] dehydratase (n-C14:1), EC 4.2.1.61
   (R)-3-hydroxy-cis-myristol-7-eoyl-[acyl-carrier protein] <=> trans-3-cis-7-myristoleoyl-[acyl-carrier protein] + H2O  (cytosol)
   Genes: WP_232422047.1

202. protein-dithiol:NADP+ oxidoreductase, EC 1.8.1.8
   Protein dithiol + NADP <=> Protein disulfide + NADPH + H+  (cytosol)
   Genes: WP_049687397.1

203. polyphosphate kinase, EC 2.7.4.1
   ATP + PPi + H+ <=> ADP + Triphosphate  (cytosol)
   Genes: WP_049687187.1

204. adenylate kinase (Inorganic triphosphate)
   Triphosphate + AMP <=> ADP + PPi  (cytosol)
   Genes: WP_049686381.1

205. fatty-acid--CoA ligase (octadecenoate)
   octadecenoate + ATP + CoA => Octadecenoyl-CoA + PPi + AMP  (cytosol)
   Genes: WP_022443400.1 or WP_022444566.1 or WP_049686618.1 or WP_022443399.1

206. diacylglycerol kinase (n-C14:0), EC 2.7.1.107
   1,2-Diacyl-sn-glycerol ditetradecanoyl + ATP => ADP + 1,2-ditetradecanoyl-sn-glycerol 3-phosphate  (cytosol)
   Genes: WP_022443192.1

207. diacylglycerol kinase (n-C16:1), EC 2.7.1.107
   1,2-Diacyl-sn-glycerol dihexadec-9-enoyl + ATP => ADP + 1,2-dihexadec-9-enoyl-sn-glycerol 3-phosphate  (cytosol)
   Genes: WP_022443192.1

208. rxn04132
   5-Hydroxyisourate + H2O => CO2 + H+ + (R)-Allantoin  (cytosol)

209. rxn04133
   H2O + 5-Hydroxyisourate => Allantoin + CO2 + H+  (cytosol)

210. RXN-13329
   NH3 + Glyoxalate => Iminoglycine + H2O  (cytosol)

211. LPS heptose kinase I (LPS core synthesis)
   heptosyl-heptosyl-kdo2-lipidA + ATP => ADP + 4 H+ + phospho-heptosyl-heptosyl-kdo2-lipidA  (cytosol)

212. heptosyltransferase III (LPS core synthesis)
   phospho-heptosyl-heptosyl-kdo2-lipidA + ADP-L-glycero-D-manno-heptose <=> heptosyl-phospho-heptosyl-heptosyl-kdo2-lipidA + ADP  (cytosol)
   Genes: WP_049686849.1

213. LPS heptose kinase II (LPS core synthesis)
   ATP + heptosyl-phospho-heptosyl-heptosyl-kdo2-lipidA => phospho-heptosyl-phospho-heptosyl-heptosyl-kdo2-lipidA + ADP + H+  (cytosol)

214. 3-deoxy-D-manno-octulosonic acid transferase III (LPS core biosynthesis)
   CMP-KDO + phospho-heptosyl-phospho-heptosyl-heptosyl-kdo2-lipidA => CMP + H+ + kdo-phospho-heptosyl-phospho-heptosyl-heptosyl-kdo2-lipidA  (cytosol)

215. rhamnosyltransferase I (LPS core biosynthesis)
   kdo-phospho-heptosyl-phospho-heptosyl-heptosyl-kdo2-lipidA + 4 H+ + dTDP-rhamnose => inner core oligosaccharide lipid A + dTDP  (cytosol)

216. glucosyltransferase I (LPS core synthesis)
   UDP-glucose + inner core oligosaccharide lipid A => UDP + 4 H+ + glucosyl-inner core oligosaccharide lipid A  (cytosol)

217. galactosyltransferase I (LPS core synthesis)
   glucosyl-inner core oligosaccharide lipid A + UDP-glucose => galactosyl-glucosyl-inner core oligosaccharide lipid A + UDP  (cytosol)

218. glucosyltransferase II (LPS core synthesis)
   UDP-glucose + galactosyl-glucosyl-inner core oligosaccharide lipid A => UDP + glucosyl-galactosyl-glucosyl-inner core oligosaccharide lipid A  (cytosol)

219. glucosyltransferase III (LPS core synthesis)
   glucosyl-galactosyl-glucosyl-inner core oligosaccharide lipid A + UDP-glucose => UDP + glucosyl-glucosyl-galactosyl-glucosyl-inner core oligosaccharide lipid A  (cytosol)

220. heptosyltransferase IV (LPS core synthesis)
   glucosyl-glucosyl-galactosyl-glucosyl-inner core oligosaccharide lipid A + ADP-L-glycero-D-manno-heptose => ADP + core oligosaccharide lipid A  (cytosol)

221. Adenosine 3',5'-bisphosphate 3'-phosphohydrolase, EC 3.1.3.7
   H2O + Adenosine 3-5-bisphosphate => Phosphate + AMP  (cytosol)

222. 1,4-alpha-glucan-branching enzyme
   Phosphate + Glycogen => Glucose-1-phosphate + glycogen(n-1)  (cytosol)

223. riboflavin synthase alpha chain
   5-Amino-6--5-phosphoribitylaminouracil + 4--1-D-Ribitylamino-5-aminouracil => Phosphate + 2 6-7-Dimethyl-8--1-D-ribityllumazine  (cytosol)

224. 3-oxoacyl-[acyl-carrier-protein] reductase
   NADPH + H+ + 3-oxooctanoyl-acp => 3-hydroxyoctanoyl-acp + NADP  (cytosol)

225. 3-hydroxyacyl-[acyl-carrier-protein] dehydrase
   3-hydroxyoctanoyl-acp => H2O + (2E)-Octenoyl-[acp]  (cytosol)

226. 3-oxoacyl-[acyl-carrier-protein] reductase
   NADPH + H+ + 3-Oxohexanoyl-[acp] => 3-hydroxyhexanoyl-acp + NADP  (cytosol)

227. 3-hydroxyacyl-[acyl-carrier-protein] dehydrase
   3-hydroxyhexanoyl-acp => H2O + (2E)-Hexenoyl-[acp]  (cytosol)

228. 3-oxoacyl-[acyl-carrier-protein] reductase
   NADPH + H+ + 3-oxohexadecanoyl-acp => 3-hydroxypalmitoyl-acp + NADP  (cytosol)

229. 3-hydroxyacyl-thioester dehydratase
   3-hydroxypalmitoyl-acp => H2O + (2E)-Hexadecenoyl-[acp]  (cytosol)

230. 3-oxoacyl-[acyl-carrier-protein] reductase
   NADPH + H+ + 3-oxodecanoyl-acp => NADP + 3-hydroxydecanoyl-acp  (cytosol)

231. 3-hydroxyacyl-[acyl-carrier-protein] dehydrase
   3-hydroxydecanoyl-acp => H2O + (2E)-Decenoyl-[acp]  (cytosol)

232. 4-amino-2-methyl-5-phosphomethylpyrimidine synthetase
   H2O + AIR => 2 Formate + 4 H+ + 4-Amino-5-phosphomethyl-2-methylpyrimidine  (cytosol)

233. rxn47493_c0
   NH3 + phosphoribulosylformimino-AICAR-phosphate => H2O + H+ + D-erythro-imidazol-glycerol-phosphate + AICAR  (cytosol)

234. O3-acetyl-L-serine:thiosulfate 2-amino-2-carboxyethyltransferase (reducing, L-cysteine-forming), EC 2.5.1.47, 2.5.1.49
   H2S2O3 + O-Acetyl-L-serine + trdrd => Sulfite + Acetate + H+ + L-Cysteine + trdox  (cytosol)
   Genes: WP_049686391.1

235. peptide-methionine:thioredoxin-disulfide S-oxidoreductase, EC 1.8.4.12
   Peptide-L-methionine + H2O + trdox <=> Peptide-L-methionine (R)-S-oxide + trdrd  (cytosol)
   Genes: WP_022443986.1

236. hydrogen peroxide reductase (thioredoxin), EC 1.11.1.-
   H2O2 + trdrd => 2 H2O + trdox  (cytosol)
   Genes: WP_022444853.1

237. biotin-carboxyl-carrier-protein:carbon-dioxide ligase (ADP-forming), EC 6.3.4.14
   H2CO3 + Holo-[carboxylase] + ATP => Carboxybiotin-carboxyl-carrier protein + ADP + Phosphate + H+  (cytosol)
   Genes: WP_022444061.1 and WP_022444062.1

238. Acetyl-CoA:carbon-dioxide ligase (ADP-forming), EC 6.4.1.2
   Acetyl-CoA + Carboxybiotin-carboxyl-carrier protein => Malonyl-CoA + Holo-[carboxylase]  (cytosol)
   Genes: WP_022443285.1